Purine catabolism in Acinetobacter baumannii OIFC180
Subsystem of AGORA2 Acinetobacter baumannii OIFC180, a genome-scale metabolic model of Acinetobacter baumannii OIFC180, version 2.01. It holds 13 reactions and 13 genes.

1. 5aizc decarboxylase (5AIZCDC), EC 4.1.1.21
   5-amino-1-(5-phospho-D-ribosyl)imidazole-4-carboxylate + H+ -> 5-amino-1-(5-phospho-D-ribosyl)imidazole + CO2  (cytosol)
   Genes: (ACIN5180_RS09720 and ACIN5180_RS09715) or ACIN5180_RS09715 or ACIN5180_RS09720
   MetaNetX MNXR81638

2. Adenosine Deaminase (ADA), EC 3.5.4.4
   Adenosine + H2O + H+ -> Inosine + Ammonium  (cytosol)
   Genes: ACIN5180_RS06995 or ACIN5180_RS13710
   Rhea 24411; KEGG R01560; MetaNetX MNXR95432

3. Purine-Nucleoside Phosphorylase (Inosine) (PUNP5), EC 2.4.2.1, 2.4.2.15
   Inosine + phosphate <-> Hypoxanthine + alpha-D-Ribose 1-phosphate  (cytosol)
   Genes: ACIN5180_RS21040
   Rhea 27649; KEGG R01863; MetaNetX MNXR103347

4. Purine-Nucleoside Phosphorylase (Deoxyinosine) (PUNP6), EC 2.4.2.1, 2.4.2.4
   Deoxyinosine + phosphate <-> 2-Deoxy-D-ribose 1-phosphate + Hypoxanthine  (cytosol)
   Genes: ACIN5180_RS21040
   Rhea 27753; KEGG R02748; MetaNetX MNXR103348

5. Purine-Nucleoside Phosphorylase (Deoxyadenosine) (PUNP2), EC 2.4.2.1
   2-deoxyadenosine + phosphate <-> 2-Deoxy-D-ribose 1-phosphate + Adenine  (cytosol)
   Genes: ACIN5180_RS21040
   Rhea 27745; KEGG R02557; MetaNetX MNXR103344

6. Purine-Nucleoside Phosphorylase (Deoxyguanosine) (PUNP4), EC 2.4.2.1, 2.4.2.4
   Deoxyguanosine + phosphate <-> 2-Deoxy-D-ribose 1-phosphate + Guanine  (cytosol)
   Genes: ACIN5180_RS21040
   Rhea 27741; KEGG R01969; MetaNetX MNXR103346

7. Guanine Deaminase (GUAD), EC 3.5.4.3
   Guanine + H2O + H+ -> Ammonium + Xanthine  (cytosol)
   Genes: ACIN5180_RS09770
   Rhea 14668; KEGG R01676; MetaNetX MNXR100464

8. xanthine phosphoribosyltransferase (XPPT), EC 2.4.2.22, 2.4.2.8
   5-Phospho-alpha-D-ribose 1-diphosphate + Xanthine -> Diphosphate + Xanthosine 5-phosphate  (cytosol)
   Genes: ACIN5180_RS09780 or ACIN5180_RS12350
   KEGG R02142; MetaNetX MNXR105243

9. Xanthine:NAD+ Oxidoreductase (r0502), EC 1.17.1.4
   H2O + NAD+ + Xanthine -> H+ + NADH + Urate  (cytosol)
   Genes: ACIN5180_RS17485 and ACIN5180_RS17480 and ACIN5180_RS17480
   MetaNetX MNXR5348

10. Purine-Nucleoside Phosphorylase (Guanosine) (PUNP3), EC 2.4.2.1, 2.4.2.15
   Guanosine + phosphate <-> Guanine + alpha-D-Ribose 1-phosphate  (cytosol)
   Genes: ACIN5180_RS21040
   Rhea 13236; KEGG R02147; MetaNetX MNXR103345

11. Allantoate amidinohydrolase (ALLTAH), EC 3.5.3.4
   allantoate + H2O <-> (-)-Ureidoglycolate + Urea  (cytosol)
   Genes: ACIN5180_RS13195
   MetaNetX MNXR665

12. (S)(+)-Allantoin racemase (ALLTNR)
   Allantoin <-> (R)-Allantoin  (cytosol)
   Genes: ACIN5180_RS05785
   MetaNetX MNXR93803

13. 5-Nucleotidase (IMP) (NTD11), EC 3.1.3.5, 3.1.3.99
   H2O + IMP -> Inosine + phosphate  (cytosol)
   Genes: ACIN5180_RS14595
   Rhea 27721; KEGG R01126; MetaNetX MNXR102030

Genes: ACIN5180_RS09720, ACIN5180_RS09715, ACIN5180_RS06995, ACIN5180_RS13710, ACIN5180_RS13195, ACIN5180_RS05785, ACIN5180_RS09770, ACIN5180_RS14595, ACIN5180_RS21040, ACIN5180_RS09780, ACIN5180_RS12350, ACIN5180_RS17485, ACIN5180_RS17480